Oxidative phosphorylation in Saccharomyces cerevisiae S288C
Subsystem of Model Exported from COBRA Toolbox (hongzhonglu/yeast_GEM_multi_omics_analysis), a genome-scale metabolic model of Saccharomyces cerevisiae S288C. It holds 10 reactions and 53 genes.

1. ATP synthase (r_0226)
   ADP + 3 H+ + phosphate -> ATP + 2 H+ + H2O  (cytoplasm)
   Genes: ATP8 [Q0080] and ATP6 [Q0085] and OLI1 [Q0130] and ATP1 [YBL099W] and ATP3 [YBR039W] and ATP16 [YDL004W] and ATP5 [YDR298C] and ATP17 [YDR377W] and ATP2 [YJR121W] and ATP7 [YKL016C] and ATP14 [YLR295C] and ATP18 [YML081C-A] and ATP4 [YPL078C] and ATP15 [YPL271W] and TIM11 [YDR322C-A] and ATP20 [YPR020W] and ATP19 [YOL077W-A]

2. inorganic diphosphatase (r_0568)
   diphosphate + H2O -> H+ + 2 phosphate  (cytoplasm)
   Genes: IPP1 [YBR011C]

3. NADH dehydrogenase, cytosolic/mitochondrial (r_0770)
   H+ + NADH + ubiquinone-6 -> NAD + ubiquinol-6  (cytoplasm)
   Genes: NDE2 [YDL085W] or NDE1 [YMR145C]

4. NADH:ubiquinone oxidoreductase (r_0773)
   H+ + NADH + ubiquinone-6 -> NAD + ubiquinol-6  (cytoplasm)
   Genes: NDI1 [YML120C]

5. polyphosphate phosphohydrolase, v (r_4723)
   H2O + polyphosphate <-> H+ + 2 phosphate  (cytoplasm)
   Genes: PPX1 [YHR201C] or PPN1 [YDR452W]
   Note: Volatile esters and polyphosphate curation (PR #337)

6. polyphosphate phosphohydrolase, m (r_4724)
   H2O + polyphosphate <-> H+ + 2 phosphate  (cytoplasm)
   Genes: PPX1 [YHR201C] or PPN1 [YDR452W]
   Note: Volatile esters and polyphosphate curation (PR #337)

7. polyphosphate phosphohydrolase, n (r_4725)
   H2O + polyphosphate <-> H+ + 2 phosphate  (cytoplasm)
   Genes: PPX1 [YHR201C] or PPN1 [YDR452W]
   Note: Volatile esters and polyphosphate curation (PR #337)

8. ferrocytochrome-c:oxygen oxidoreductase (r_0438)
   ferrocytochrome c + 1.266 H+ + 0.25 oxygen -> ferricytochrome c + 0.633 H+ + 0.5 H2O  (cytoplasm)
   Genes: (COX1 [Q0045] and COX2 [Q0250] and COX3 [Q0275] and COX9 [YDL067C] and CYC7 [YEL039C] and COX4 [YGL187C] and COX13 [YGL191W] and COX6 [YHR051W] and COX5B [YIL111W] and COX12 [YLR038C] and COX8 [YLR395C] and COX7 [YMR256C]) or (COX1 [Q0045] and COX2 [Q0250] and COX3 [Q0275] and COX9 [YDL067C] and CYC7 [YEL039C] and COX4 [YGL187C] and COX13 [YGL191W] and COX6 [YHR051W] and COX12 [YLR038C] and COX8 [YLR395C] and COX7 [YMR256C] and COX5A [YNL052W]) or (COX1 [Q0045] and COX2 [Q0250] and COX3 [Q0275] and COX9 [YDL067C] and COX4 [YGL187C] and COX13 [YGL191W] and COX6 [YHR051W] and COX5B [YIL111W] and CYC1 [YJR048W] and COX12 [YLR038C] and COX8 [YLR395C] and COX7 [YMR256C]) or (COX1 [Q0045] and COX2 [Q0250] and COX3 [Q0275] and COX9 [YDL067C] and COX4 [YGL187C] and COX13 [YGL191W] and COX6 [YHR051W] and CYC1 [YJR048W] and COX12 [YLR038C] and COX8 [YLR395C] and COX7 [YMR256C] and COX5A [YNL052W]) or (COX1 [Q0045] and COX2 [Q0250] and COX3 [Q0275] and COX9 [YDL067C] and COX23 [YHR116W] and COX20 [YDR231C] and COX18 [YGR062C] and COX16 [YJL003W] and COX11 [YPL132W] and COX19 [YLL018C-A])
   Note: MetaNetX ID curated (PR #220)

9. ubiquinol:ferricytochrome c reductase (r_0439)
   2 ferricytochrome c + 1.266 H+ + ubiquinol-6 -> 2 ferrocytochrome c + 2.532 H+ + ubiquinone-6  (cytoplasm)
   Genes: (COB [Q0105] and COR1 [YBL045C] and QCR7 [YDR529C] and RIP1 [YEL024W] and CYC7 [YEL039C] and QCR6 [YFR033C] and QCR9 [YGR183C] and QCR10 [YHR001W-A] and QCR8 [YJL166W] and CYT1 [YOR065W] and QCR2 [YPR191W]) or (COB [Q0105] and COR1 [YBL045C] and QCR7 [YDR529C] and RIP1 [YEL024W] and QCR6 [YFR033C] and QCR9 [YGR183C] and QCR10 [YHR001W-A] and QCR8 [YJL166W] and CYC1 [YJR048W] and CYT1 [YOR065W] and QCR2 [YPR191W])

10. thiosulfate:ferricytochrome-c oxidoreductase (r_4382)
   2 ferricytochrome c + 2 thiosulfate <-> 2 ferrocytochrome c + tetrathionate  (cytoplasm)
   Note: added after the Biolog update (PR #149); R00029;tetrathionate_S Source | MetaNetX ID curated (PR #220) | KEGG ID curated (PR #220) | model.S(2597,3743) curated (PR #222) | model.S(2598,3743) curated (PR #222)

Genes: ATP8, ATP6, OLI1, ATP1, ATP3, ATP16, ATP5, ATP17, ATP2, ATP7, ATP14, ATP18, ATP4, ATP15, TIM11, ATP20, ATP19, COX1, COX2, COX3, COX9, CYC7, COX4, COX13, COX6, COX5B, COX12, COX8, COX7, COX5A, CYC1, COX23, COX20, COX18, COX16, COX11, COX19, COB, COR1, QCR7, RIP1, QCR6, QCR9, QCR10, QCR8, CYT1, QCR2, IPP1, NDE2, NDE1, NDI1, PPX1, PPN1